map01100 in Lactiplantibacillus plantarum WCFS1 (part 2 of 3)
Subsystem of AU1 (SystemsBioinformatics/pub-data), a genome-scale metabolic model of Lactiplantibacillus plantarum WCFS1. It holds 480 reactions and 370 genes.

reaction | equation | compartment | EC | gene rule | PMID
UAGCVT: UDP-N-acetylglucosamine 1-carboxyvinyltransferase | UDP-N-acetyl-D-glucosamine + Phosphoenolpyruvate => UDP-N-acetyl-3-O-(1-carboxyvinyl)-D-glucosamine + Phosphate | cytosol | 2.5.1.7 | (lp_0510) or (lp_2361) | -
UAPGR: UDP-N-acetylenolpyruvoylglucosamine reductase | UDP-N-acetyl-3-O-(1-carboxyvinyl)-D-glucosamine + NADPH + H+ => UDP-N-acetylmuramate + NADP+ | cytosol | 1.3.1.98 | lp_0814 | -
UAMAS: UDP-N-acetylmuramoyl-L-alanine synthetase | ATP C10H12N5O13P3 + UDP-N-acetylmuramate + L-Alanine => H+ + Phosphate + ADP C10H12N5O10P2 + UDP-N-acetylmuramoyl-L-alanine | cytosol | 6.3.2.8 | lp_1462 | -
UAMAGS: UDP-N-acetylmuramoyl-L-alanyl-D-glutamate synthetase | ATP C10H12N5O13P3 + D-Glutamate + UDP-N-acetylmuramoyl-L-alanine => ADP C10H12N5O10P2 + Phosphate + H+ + UDP-N-acetylmuramoyl-L-alanyl-D-glutamate | cytosol | 6.3.2.9 | lp_2197 | -
GALUi: UTP-glucose-1-phosphate uridylyltransferase (irreversible) | H+ + D-Glucose 1-phosphate + UTP C9H11N2O15P3 => Diphosphate + UDPglucose | cytosol | 2.7.7.64, 2.7.7.9 | lp_0757 | -
UDPG4E: UDPglucose 4-epimerase | UDPglucose <=> UDPgalactose | cytosol | 5.1.3.2 | (lp_0709) or (lp_3481) or (lp_2105) or (lp_1200) | -
GALT: Galactose 1 phosphate uridylyltransferase | UTP C9H11N2O15P3 + H+ + Alpha-D-Galactose 1-phosphate <=> Diphosphate + UDPgalactose | cytosol | 2.7.7.10, 2.7.7.64 | lp_3480 | -
RNTR4: Ribonucleoside triphosphate reductase  UTP | Reduced thioredoxin + UTP C9H11N2O15P3 => Oxidized thioredoxin + DUTP C9H11N2O14P3 + H2O | cytosol | 1.17.4.2 | (lp_2932) or (lp_2673) | -
URIK3: Uridine kinase (ITP:Uridine) | ITP C10H11N4O14P3 + Uridine => H+ + IDP C10H11N4O11P2 + UMP C9H11N2O9P | cytosol | 2.7.1.48 | lp_1562 | -
NDPK9: Nucleoside diphosphate kinase  ATPIDP | IDP C10H11N4O11P2 + ATP C10H12N5O13P3 <=> ITP C10H11N4O14P3 + ADP C10H12N5O10P2 | cytosol | 2.7.4.6 | lp_0242 | -
ITCY: ITP:cytidine 5'-phosphotransferase | ITP C10H11N4O14P3 + Cytidine => H+ + IDP C10H11N4O11P2 + CMP C9H12N3O8P | cytosol | 2.7.1.48 | lp_1562 | -
URIK1: Uridine kinase  ATPUridine | ATP C10H12N5O13P3 + Uridine => H+ + ADP C10H12N5O10P2 + UMP C9H11N2O9P | cytosol | 2.7.1.213, 2.7.1.48 | lp_1562 | -
PUNP5: Purine-nucleoside phosphorylase (Inosine) | Phosphate + Inosine <=> Hypoxanthine + Alpha-D-Ribose 1-phosphate | cytosol | 2.4.2.1, 2.4.2.15 | lp_0125 | -
HXPRT: Hypoxanthine phosphoribosyltransferase (Hypoxanthine) | Hypoxanthine + 5-Phospho-alpha-D-ribose 1-diphosphate => IMP C10H11N4O8P + Diphosphate | cytosol | 2.4.2.8 | lp_0546 | -
ADSS: Adenylosuccinate synthase | L-Aspartate + IMP C10H11N4O8P + GTP C10H12N5O14P3 => N6-(1,2-Dicarboxyethyl)-AMP + 2 H+ + GDP C10H12N5O11P2 + Phosphate | cytosol | 6.3.4.4 | lp_3270 | -
IMPD: IMP dehydrogenase | IMP C10H11N4O8P + H2O + NAD+ => NADH + H+ + Xanthosine 5'-phosphate | cytosol | 1.1.1.205 | lp_3194 | -
NTD10: 5'-nucleotidase (XMP) | H2O + Xanthosine 5'-phosphate => Xanthosine + Phosphate | cytosol | 3.1.3.5 | lp_3400 | -
PUNP7: Purine-nucleoside phosphorylase (Xanthosine) | Phosphate + Xanthosine <=> Alpha-D-Ribose 1-phosphate + Xanthine | cytosol | 2.4.2.-, 2.4.2.1 | lp_0125 | -
PNP: Purine nucleoside phosphorylase | Phosphate + N Ribosylnicotinamide C11H15N2O5 <=> Alpha-D-Ribose 1-phosphate + H+ + Nicotinamide | cytosol | 2.4.2, 2.4.2.1 | lp_0125 | -
NNAM: Nicotinamidase | H2O + Nicotinamide => Ammonium + Nicotinate | cytosol | 3.5.1.19 | lp_2612 | -
PUNP3: Purine-nucleoside phosphorylase (Guanosine) | Phosphate + Guanosine <=> Guanine + Alpha-D-Ribose 1-phosphate | cytosol | 2.4.2.1, 2.4.2.15 | lp_0125 | -
GUAPRT: Guanine phosphoribosyltransferase | 5-Phospho-alpha-D-ribose 1-diphosphate + Guanine => GMP C10H12N5O8P + Diphosphate | cytosol | 2.4.2.22, 2.4.2.7, 2.4.2.8 | (lp_2086) or (lp_0546) | -
NTD9: 5'-nucleotidase (GMP) | H2O + GMP C10H12N5O8P => Guanosine + Phosphate | cytosol | 3.1.3.5 | lp_3400 | -
GK1: Guanylate kinase (GMP:ATP) | GMP C10H12N5O8P + ATP C10H12N5O13P3 <=> ADP C10H12N5O10P2 + GDP C10H12N5O11P2 | cytosol | 2.7.4.8 | lp_1612 | -
GK2: Guanylate kinase  GMPdATP | DATP C10H12N5O12P3 + GMP C10H12N5O8P <=> GDP C10H12N5O11P2 + DADP C10H12N5O9P2 | cytosol | 2.7.4.8 | lp_1612 | -
NDPK8: Nucleoside-diphosphate kinase (ATP:dADP) | ATP C10H12N5O13P3 + DADP C10H12N5O9P2 <=> ADP C10H12N5O10P2 + DATP C10H12N5O12P3 | cytosol | 2.7.4.6 | lp_0242 | -
DADK: Deoxyadenylate kinase | DAMP C10H12N5O6P + ATP C10H12N5O13P3 <=> DADP C10H12N5O9P2 + ADP C10H12N5O10P2 | cytosol | 2.7.4.11, 2.7.4.13, 2.7.4.3 | lp_1058 | -
GUAD: Guanine deaminase | H+ + H2O + Guanine => Ammonium + Xanthine | cytosol | 3.5.4.3 | lp_3684 | -
XPPT: Xanthine phosphoribosyltransferase | 5-Phospho-alpha-D-ribose 1-diphosphate + Xanthine => Diphosphate + Xanthosine 5'-phosphate | cytosol | 2.4.2.22, 2.4.2.8 | lp_1139 | -
GMPS2: GMP synthase | L-Glutamine + ATP C10H12N5O13P3 + Xanthosine 5'-phosphate + H2O => GMP C10H12N5O8P + 2 H+ + L-Glutamate + AMP C10H12N5O7P + Diphosphate | cytosol | 6.3.5.2 | lp_0914 | -
ADPT: Adenine phosphoribosyltransferase | Adenine + 5-Phospho-alpha-D-ribose 1-diphosphate => AMP C10H12N5O7P + Diphosphate | cytosol | 2.4.2.7, 2.4.2.8 | lp_2086 | -
ADD: Adenine deaminase | Adenine + H+ + H2O => Hypoxanthine + Ammonium | cytosol | 3.5.4.2 | lp_3334 | -
RHCCE: S-ribosylhomocysteine cleavage enzyme | S-Ribosyl-L-homocysteine => L-Homocysteine + 4,5-dihydroxy-2,3-pentanedione | cytosol | 4.4.1.21 | lp_0774 | -
MHPGLUT: 5 methyltetrahydropteroyltriglutamate homocysteine S methyltransferase | L-Homocysteine + 5 Methyltetrahydropteroyltri L glutamate C25H36N8O12 => Tetrahydropteroyltri L glutamate C24H34N8O12 + L-Methionine | cytosol | 2.1.1.14 | lp_1375 | -
HCYSMT: Homocysteine S-methyltransferase | L-Homocysteine + S-Adenosyl-L-methionine => H+ + L-Methionine + S-Adenosyl-L-homocysteine | cytosol | 2.1.1, 2.1.1.10 | (lp_1374) or (lp_1298) or (lp_2202) | -
CYSTS: Cystathionine beta synthase | L-Homocysteine + L-Serine => L-Cystathionine + H2O | cytosol | 4.2.1.22 | lp_0256 | -
SHSL2r: O-succinylhomoserine lyase (H2S) | Hydrogen sulfide + O-Succinyl-L-homoserine <=> Succinate + H+ + L-Homocysteine | cytosol | 2.5.1.-, 2.5.1.48 | lp_2536 | -
SUCD1: Succinate dehydrogenase | Succinate + FAD <=> Fumarate + FADH2 | cytosol | 1.3.5.1 | (lp_2733) or (lp_0952) or (lp_0055) or (lp_2732) or (lp_3491) or (lp_1425) or (lp_1424) | -
ARGSL: Argininosuccinate lyase | N(omega)-(L-Arginino)succinate <=> L-Arginine + Fumarate | cytosol | 4.3.2.1 | lp_0776 | -
URFGTT | 2-Octaprenyl-6-methoxy-1,4-benzoquinone + S-Adenosyl-L-methionine => S-Adenosyl-L-homocysteine + H+ + 2-Octaprenyl-3-methyl-6-methoxy-1,4-benzoquinone | cytosol | 2.1.1.163, 2.1.1.201 | lp_3431 | -
GLYCL: Glycine Cleavage System | Glycine + 5,6,7,8-Tetrahydrofolate + NAD+ => NADH + CO2 + 5,10-Methylenetetrahydrofolate + Ammonium | cytosol | 1.4.4.2, 1.8.1.4, 2.1.2.10 | lp_2353 | -
MTHFD: Methylenetetrahydrofolate dehydrogenase (NADP) | 5,10-Methylenetetrahydrofolate + NADP+ <=> NADPH + 5,10-Methenyltetrahydrofolate | cytosol | 1.5.1.5 | lp_1599 | -
MTHFD2i: Methylenetetrahydrofolate dehydrogenase  NAD | NAD+ + 5,10-Methylenetetrahydrofolate <=> NADH + 5,10-Methenyltetrahydrofolate | cytosol | 1.5.1.15 | lp_1599 | -
MTHFR3: 5 10 methylenetetrahydrofolatereductase  NADPH | 2 H+ + NADPH + 5,10-Methylenetetrahydrofolate => NADP+ + 5-Methyltetrahydrofolate | cytosol | 1.5.1.20 | lp_1374 | -
GHMT2r: Glycine hydroxymethyltransferase, reversible | 5,6,7,8-Tetrahydrofolate + L-Serine <=> 5,10-Methylenetetrahydrofolate + Glycine + H2O | cytosol | 2.1.2.1 | lp_2375 | -
PRAGSr: Phosphoribosylglycinamide synthase | ATP C10H12N5O13P3 + 5-Phospho-beta-D-ribosylamine + Glycine <=> N1-(5-Phospho-D-ribosyl)glycinamide + ADP C10H12N5O10P2 + H+ + Phosphate | cytosol | 6.3.4.13 | lp_2719 | -
ACALD: Acetaldehyde dehydrogenase (acetylating) | NAD+ + Acetaldehyde + CoA <=> H+ + NADH + Acetyl-CoA | cytosol | 1.2.1.10 | lp_3662 | -
KAS15: Beta-ketoacyl-ACP synthase (2) | Malonyl-[acyl-carrier protein] + H+ + Acetyl-CoA => CoA + Acetoacetyl-ACP + CO2 | cytosol | 2.3.1.180 | (lp_1671 and lp_1675) or (lp_1671 and lp_0588) or (lp_0588 and lp_1675) or (lp_0588) | -
3OAR40: 3-oxoacyl-[acyl-carrier-protein] reductase (n-C4:0) | H+ + Acetoacetyl-ACP + NADPH <=> (3R)-3-Hydroxyacyl-[acyl-carrier protein] + NADP+ | cytosol | 1.1.1.100 | lp_1674 | -
KAS13: B-ketoacyl synthetase (octadecanoate) | 16 NADPH + Acetyl-CoA + 23 H+ + 8 Malonyl CoA C24H33N7O19P3S => 16 NADP+ + 8 CO2 + 9 CoA + Octadecanoate (n-C18:0) + 7 H2O | cytosol | 2.3.1.41 | (lp_1671 and lp_1675) or (lp_1671 and lp_0588) or (lp_0588 and lp_1675) or (lp_0588) | -
FACOAL180: Fatty acid  CoA ligase  octadecanoate | Octadecanoate (n-C18:0) + CoA + ATP C10H12N5O13P3 <=> Diphosphate + Stearoyl-CoA (n-C18:0CoA) + AMP C10H12N5O7P | cytosol | 6.2.1.3 | (lp_0578) or (lp_0581) or (lp_2019) | -
HSERTA: Homoserine O trans acetylase | Acetyl-CoA + L-Homoserine <=> O Acetyl L homoserine C6H11NO4 + CoA | cytosol | 2.3.1.31 | (lp_2536) or (lp_2537) | -
ACOATA: Acetyl-CoA ACP transacylase | Acetyl-CoA + Acyl carrier protein <=> CoA + Acetyl-ACP | cytosol | 2.3.1.-, 2.3.1.179, 2.3.1.180 | (lp_0588 and lp_1629) or (lp_0588) or (lp_1671) | -
KAS14: Beta-ketoacyl-ACP synthase | Acetyl-ACP + H+ + Malonyl-[acyl-carrier protein] => CO2 + Acyl carrier protein + Acetoacetyl-ACP | cytosol | 2.3.1.-, 2.3.1.179, 2.3.1.180 | (lp_1671 and lp_1675) or (lp_1671 and lp_0588) or (lp_0588 and lp_1675) or (lp_0588) | -
MCOATA: Malonyl-CoA-ACP transacylase | Malonyl CoA C24H33N7O19P3S + Acyl carrier protein <=> CoA + Malonyl-[acyl-carrier protein] | cytosol | 2.3.1.-, 2.3.1.0, 2.3.1.39 | lp_1673 and lp_1629 | -
3OAS180: 3-oxoacyl-[acyl-carrier-protein] synthase (n-C18:0) | Palmitoyl-ACP (n-C16:0ACP) + H+ + Malonyl-[acyl-carrier protein] => CO2 + Acyl carrier protein + 3-Oxooctadecanoyl-[acyl-carrier protein] | cytosol | 2.3.1.41 | lp_1675 | -
3OAR180: 3-oxoacyl-[acyl-carrier-protein] reductase (n-C18:0) | NADPH + 3-Oxooctadecanoyl-[acyl-carrier protein] + H+ <=> (R)-3-Hydroxyoctadecanoyl-[acyl-carrier protein] + NADP+ | cytosol | 1.1.1.100 | lp_1674 | -
3OAS181: 3-oxoacyl-[acyl-carrier-protein] synthase (n-C18:1) | H+ + Malonyl-[acyl-carrier protein] + Cis-hexadec-9-enoyl-[acyl-carrier protein] (n-C16:1) => Acyl carrier protein + CO2 + 3-oxo-cis-vacc-11-enoyl-[acyl-carrier protein] | cytosol | 2.3.1.179 | lp_1675 | -
3OAR181: 3-oxoacyl-[acyl-carrier-protein] reductase (n-C18:1) | NADPH + H+ + 3-oxo-cis-vacc-11-enoyl-[acyl-carrier protein] => NADP+ + (R)-3-hydroxy-cis-vacc-11-enoyl-[acyl-carrier protein] | cytosol | 1.1.1.100 | lp_1674 | -
3OAS140: 3-oxoacyl-[acyl-carrier-protein] synthase (n-C14:0) | H+ + Dodecanoyl-ACP (n-C12:0ACP) + Malonyl-[acyl-carrier protein] => 3-Oxotetradecanoyl-[acyl-carrier protein] + Acyl carrier protein + CO2 | cytosol | 2.3.1.86 | lp_1675 | -
3OAR140: 3-oxoacyl-[acyl-carrier-protein] reductase (n-C14:0) | NADPH + 3-Oxotetradecanoyl-[acyl-carrier protein] + H+ <=> NADP+ + (R)-3-Hydroxytetradecanoyl-[acyl-carrier protein] | cytosol | 1.1.1.100, 2.3.1.-, 2.3.1.85 | lp_1674 | -
3HAD140: 3-hydroxyacyl-[acyl-carrier-protein] dehydratase (n-C14:0) | (R)-3-Hydroxytetradecanoyl-[acyl-carrier protein] => H2O + Trans-Tetradec-2-enoyl-[acyl-carrier protein] | cytosol | 2.3.1.-, 2.3.1.85, 2.3.1.86 | lp_1670 | -
EAR140x: Enoyl-[acyl-carrier-protein] reductase (NADH) (n-C14:0) | H+ + Trans-Tetradec-2-enoyl-[acyl-carrier protein] + NADH => Myristoyl-ACP (n-C14:0ACP) + NAD+ | cytosol | 2.3.1.- | lp_0912 | -
AGPAT140: 1-tetradecanoyl-sn-glycerol 3-phosphate O-acyltransferase (n-C14:0) | 1-tetradecanoyl-sn-glycerol 3-phosphate + Myristoyl-ACP (n-C14:0ACP) => Acyl carrier protein + 1,2-ditetradecanoyl-sn-glycerol 3-phosphate | cytosol | 2.3.1.51 | lp_2060 | -
G3PAT140: Glycerol-3-phosphate acyltransferase (C14:0) | Glycerol 3-phosphate + Myristoyl-ACP (n-C14:0ACP) => 1-tetradecanoyl-sn-glycerol 3-phosphate + Acyl carrier protein | cytosol | 2.3.1.15 | lp_1628 | -
3OAS160: 3-oxoacyl-[acyl-carrier-protein] synthase (n-C16:0) | Myristoyl-ACP (n-C14:0ACP) + H+ + Malonyl-[acyl-carrier protein] => 3-Oxohexadecanoyl-[acyl-carrier protein] + Acyl carrier protein + CO2 | cytosol | 2.3.1.86 | lp_1675 | -
3OAR160: 3-oxoacyl-[acyl-carrier-protein] reductase (n-C16:0) | H+ + 3-Oxohexadecanoyl-[acyl-carrier protein] + NADPH <=> R-3-hydroxypalmitoyl-[acyl-carrier protein] + NADP+ | cytosol | 1.1.1.100, 2.3.1.-, 2.3.1.85 | lp_1674 | -
3HAD160: 3-hydroxyacyl-[acyl-carrier-protein] dehydratase (n-C16:0) | R-3-hydroxypalmitoyl-[acyl-carrier protein] => H2O + Trans-Hexadec-2-enoyl-[acyl-carrier protein] | cytosol | 2.3.1.-, 2.3.1.85, 2.3.1.86 | lp_1670 | -
EAR160x: Enoyl-[acyl-carrier-protein] reductase (NADH) (n-C16:0) | NADH + Trans-Hexadec-2-enoyl-[acyl-carrier protein] + H+ => Palmitoyl-ACP (n-C16:0ACP) + NAD+ | cytosol | 1.3.1.9 | lp_0912 | -
AGPAT160: 1-hexadecanoyl-sn-glycerol 3-phosphate O-acyltransferase (n-C16:0) | 1-hexadecanoyl-sn-glycerol 3-phosphate + Palmitoyl-ACP (n-C16:0ACP) => Acyl carrier protein + 1,2-dihexadecanoyl-sn-glycerol 3-phosphate | cytosol | 2.3.1.51 | lp_2060 | -
G3PAT160: Glycerol-3-phosphate acyltransferase (C16:0) | Palmitoyl-ACP (n-C16:0ACP) + Glycerol 3-phosphate => 1-hexadecanoyl-sn-glycerol 3-phosphate + Acyl carrier protein | cytosol | 2.3.1.15 | lp_1628 | -
3OAS141: 3-oxoacyl-[acyl-carrier-protein] synthase (n-C14:1) | H+ + Malonyl-[acyl-carrier protein] + Cis-dodec-5-enoyl-[acyl-carrier protein] (n-C12:1) => CO2 + Acyl carrier protein + 3-oxo-cis-myristol-7-eoyl-[acyl-carrier protein] | cytosol | 2.3.1.41 | lp_1675 | -
3OAR141: 3-oxoacyl-[acyl-carrier-protein] reductase (n-C14:1) | NADPH + 3-oxo-cis-myristol-7-eoyl-[acyl-carrier protein] + H+ => NADP+ + (R)-3-hydroxy-cis-myristol-7-eoyl-[acyl-carrier protein] | cytosol | 1.1.1.100 | lp_1674 | -
3OAS161: 3-oxoacyl-[acyl-carrier-protein] synthase (n-C16:1) | H+ + Malonyl-[acyl-carrier protein] + Cis-tetradec-7-enoyl-[acyl-carrier protein] (n-C14:1) => CO2 + 3-oxo-cis-palm-9-eoyl-[acyl-carrier protein] + Acyl carrier protein | cytosol | 2.3.1.41 | lp_1675 | -
3OAR161: 3-oxoacyl-[acyl-carrier-protein] reductase (n-C16:1) | NADPH + H+ + 3-oxo-cis-palm-9-eoyl-[acyl-carrier protein] => NADP+ + (R)-3-hydroxy-cis-palm-9-eoyl-[acyl-carrier protein] | cytosol | 1.1.1.100 | lp_1674 | -
3OAS100: 3-oxoacyl-[acyl-carrier-protein] synthase (n-C10:0) | Octanoyl-ACP (n-C8:0ACP) + H+ + Malonyl-[acyl-carrier protein] => Acyl carrier protein + CO2 + 3-Oxodecanoyl-[acyl-carrier protein] | cytosol | 2.3.1.86 | lp_1675 | -
3OAR100: 3-oxoacyl-[acyl-carrier-protein] reductase (n-C10:0) | H+ + NADPH + 3-Oxodecanoyl-[acyl-carrier protein] <=> NADP+ + (R)-3-Hydroxydecanoyl-[acyl-carrier protein] | cytosol | 1.1.1.100, 2.3.1.-, 2.3.1.85 | lp_1674 | -
3HAD100: 3-hydroxyacyl-[acyl-carrier-protein] dehydratase (n-C10:0) | (R)-3-Hydroxydecanoyl-[acyl-carrier protein] => H2O + Trans-Dec-2-enoyl-[acyl-carrier protein] | cytosol | 2.3.1.-, 2.3.1.85, 2.3.1.86 | lp_1670 | -
EAR100x: Enoyl-[acyl-carrier-protein] reductase (NADH) (n-C10:0) | H+ + NADH + Trans-Dec-2-enoyl-[acyl-carrier protein] => Decanoyl-ACP (n-C10:0ACP) + NAD+ | cytosol | 2.3.1.- | lp_0912 | -
3OAS120: 3-oxoacyl-[acyl-carrier-protein] synthase (n-C12:0) | Malonyl-[acyl-carrier protein] + Decanoyl-ACP (n-C10:0ACP) + H+ => 3-Oxododecanoyl-[acyl-carrier protein] + Acyl carrier protein + CO2 | cytosol | 2.3.1.86 | lp_1675 | -
3OAR120: 3-oxoacyl-[acyl-carrier-protein] reductase (n-C12:0) | H+ + 3-Oxododecanoyl-[acyl-carrier protein] + NADPH <=> NADP+ + (R)-3-Hydroxydodecanoyl-[acyl-carrier protein] | cytosol | 1.1.1.100, 2.3.1.-, 2.3.1.85 | lp_1674 | -
3HAD120: 3-hydroxyacyl-[acyl-carrier-protein] dehydratase (n-C12:0) | (R)-3-Hydroxydodecanoyl-[acyl-carrier protein] => H2O + Trans-Dodec-2-enoyl-[acyl-carrier protein] | cytosol | 2.3.1.-, 2.3.1.85, 2.3.1.86 | lp_1670 | -
EAR120x: Enoyl-[acyl-carrier-protein] reductase (NADH) (n-C12:0) | Trans-Dodec-2-enoyl-[acyl-carrier protein] + NADH + H+ => Dodecanoyl-ACP (n-C12:0ACP) + NAD+ | cytosol | 2.3.1.- | lp_0912 | -
AGPAT120: 1-tetradecanoyl-sn-glycerol 3-phosphate O-acyltransferase (n-C12:0) | 1-dodecanoyl-sn-glycerol 3-phosphate + Dodecanoyl-ACP (n-C12:0ACP) => Acyl carrier protein + 1,2-didodecanoyl-sn-glycerol 3-phosphate | cytosol | 2.3.1.51 | lp_2060 | -
G3PAT120: Glycerol-3-phosphate acyltransferase (C12:0) | Dodecanoyl-ACP (n-C12:0ACP) + Glycerol 3-phosphate => 1-dodecanoyl-sn-glycerol 3-phosphate + Acyl carrier protein | cytosol | 2.3.1.15 | lp_1628 | -
3OAS121: 3-oxoacyl-[acyl-carrier-protein] synthase (n-C12:1) | Malonyl-[acyl-carrier protein] + H+ + Cis-dec-3-enoyl-[acyl-carrier protein] (n-C10:1) => CO2 + Acyl carrier protein + 3-oxo-cis-dodec-5-enoyl-[acyl-carrier protein] | cytosol | 2.3.1.41 | lp_1675 | -
3OAR121: 3-oxoacyl-[acyl-carrier-protein] reductase (n-C12:1) | NADPH + H+ + 3-oxo-cis-dodec-5-enoyl-[acyl-carrier protein] => NADP+ + (R)-3-hydroxy-cis-dodec-5-enoyl-[acyl-carrier protein] | cytosol | 1.1.1.100 | lp_1674 | -
3OAS80: 3-oxoacyl-[acyl-carrier-protein] synthase (n-C8:0) | Malonyl-[acyl-carrier protein] + H+ + Hexanoyl-ACP (n-C6:0ACP) => CO2 + 3-Oxooctanoyl-[acyl-carrier protein] + Acyl carrier protein | cytosol | 2.3.1.86 | lp_1675 | -
3OAR80: 3-oxoacyl-[acyl-carrier-protein] reductase (n-C8:0) | 3-Oxooctanoyl-[acyl-carrier protein] + NADPH + H+ <=> (R)-3-Hydroxyoctanoyl-[acyl-carrier protein] + NADP+ | cytosol | 1.1.1.100, 2.3.1.-, 2.3.1.85 | lp_1674 | -
3HAD80: 3-hydroxyacyl-[acyl-carrier-protein] dehydratase (n-C8:0) | (R)-3-Hydroxyoctanoyl-[acyl-carrier protein] => H2O + Trans-Oct-2-enoyl-[acyl-carrier protein] | cytosol | 2.3.1.-, 2.3.1.85, 2.3.1.86 | lp_1670 | -
EAR80x: Enoyl-[acyl-carrier-protein] reductase (NADH) (n-C8:0) | H+ + NADH + Trans-Oct-2-enoyl-[acyl-carrier protein] => NAD+ + Octanoyl-ACP (n-C8:0ACP) | cytosol | 2.3.1.- | lp_0912 | -
3OAS60: 3-oxoacyl-[acyl-carrier-protein] synthase (n-C6:0) | Malonyl-[acyl-carrier protein] + H+ + Butyryl-ACP (n-C4:0ACP) => 3-Oxohexanoyl-[acyl-carrier protein] + Acyl carrier protein + CO2 | cytosol | 2.3.1.86 | lp_1675 | -
3OAR60: 3-oxoacyl-[acyl-carrier-protein] reductase (n-C6:0) | 3-Oxohexanoyl-[acyl-carrier protein] + NADPH + H+ <=> (R)-3-Hydroxyhexanoyl-[acyl-carrier protein] + NADP+ | cytosol | 1.1.1.100, 2.3.1.-, 2.3.1.85 | lp_1674 | -
3HAD60: 3-hydroxyacyl-[acyl-carrier-protein] dehydratase (n-C6:0) | (R)-3-Hydroxyhexanoyl-[acyl-carrier protein] => H2O + Trans-Hex-2-enoyl-[acyl-carrier protein] | cytosol | 2.3.1.-, 2.3.1.85, 2.3.1.86 | lp_1670 | -
EAR60x: Enoyl-[acyl-carrier-protein] reductase (NADH) (n-C6:0) | H+ + NADH + Trans-Hex-2-enoyl-[acyl-carrier protein] => Hexanoyl-ACP (n-C6:0ACP) + NAD+ | cytosol | 2.3.1.- | lp_0912 | -
HMGCOAS: Hydroxymethylglutaryl CoA synthase | CoA + Hydroxymethylglutaryl CoA C27H39N7O20P3S + H+ <=> Acetoacetyl-CoA + H2O + Acetyl-CoA | cytosol | 2.3.3.10 | lp_2067 | -
SERAT: Serine O-acetyltransferase | L-Serine + Acetyl-CoA <=> O-Acetyl-L-serine + CoA | cytosol | 2.3.1.30 | lp_0254 | -
SLCYSS: O-acetyl-L-serine sulfhydrylase | Thiosulfate + O-Acetyl-L-serine => Acetate + S-Sulfo-L-cysteine | cytosol | 2.5.1.47 | lp_2634 | -
CYSS: Cysteine synthase | Hydrogen sulfide + O-Acetyl-L-serine => Acetate + H+ + L-Cysteine | cytosol | 2.5.1.47, 2.5.1.65 | lp_0256 | -
PPNCL3: 4'-Phosphopantothenate:L-cysteine ligase | ATP C10H12N5O13P3 + L-Cysteine + D-4'-Phosphopantothenate => N-((R)-4-Phosphopantothenoyl)-L-cysteine + AMP C10H12N5O7P + Diphosphate + H+ | cytosol | 6.3.2, 6.3.2.5 | lp_1614 | -
CYSDS: Cysteine Desulfhydrase | L-Cysteine + H2O => Pyruvate + Ammonium + Hydrogen sulfide | cytosol | 4.4.1.1, 4.4.1.28, 4.4.1.8 | lp_0255 | -
ACHBS: 2-aceto-2-hydroxybutanoate synthase | 2-Oxobutanoate + Pyruvate + H+ => CO2 + (S)-2-Aceto-2-hydroxybutanoate | cytosol | 2.2.1.6 | lp_1005 | -
PPDK: Pyruvate,phosphate dikinase. | ATP C10H12N5O13P3 + Pyruvate + Phosphate => H+ + Phosphoenolpyruvate + AMP C10H12N5O7P + Diphosphate | cytosol | 2.7.9.1 | lp_1912 | -
PYK: Pyruvate kinase | Phosphoenolpyruvate + ADP C10H12N5O10P2 + H+ => Pyruvate + ATP C10H12N5O13P3 | cytosol | 2.7.1.40 | lp_1897 | -
PDH: Pyruvate dehydrogenase | Pyruvate + CoA + NAD+ => Acetyl-CoA + CO2 + NADH | cytosol | 1.2.1, 1.2.1.51, 1.2.4.1 | (lp_2151 and lp_2152 and lp_2153 and lp_2154) or (lp_2151 and lp_2152 and lp_2153) | -
KAS8: B-ketoacyl synthetase (palmitate, n-C16:0) | 7 Malonyl CoA C24H33N7O19P3S + 14 NADPH + 20 H+ + Acetyl-CoA => 7 CO2 + Hexadecanoate (n-C16:0) + 14 NADP+ + 6 H2O + 8 CoA | cytosol | 2.3.1.41, 2.3.1.85 | (lp_1671 and lp_1675) or (lp_1671 and lp_0588) or (lp_0588 and lp_1675) or (lp_0588) | -
FACOAL160: Fatty acid  CoA ligase  hexadecanoate | ATP C10H12N5O13P3 + CoA + Hexadecanoate (n-C16:0) <=> Palmitoyl-CoA (n-C16:0CoA) + Diphosphate + AMP C10H12N5O7P | cytosol | 6.2.1.3 | (lp_0578) or (lp_0581) or (lp_2019) | -
KAS2: B-ketoacyl synthetase (n-C14:0) | 17 H+ + Acetyl-CoA + 6 Malonyl CoA C24H33N7O19P3S + 12 NADPH => 6 CO2 + 7 CoA + 5 H2O + Tetradecanoate (n-C14:0) + 12 NADP+ | cytosol | 2.3.1.41 | (lp_1671 and lp_1675) or (lp_1671 and lp_0588) or (lp_0588 and lp_1675) or (lp_0588) | -
ACCOAC: Acetyl-CoA carboxylase | Acetyl-CoA + Bicarbonate + ATP C10H12N5O13P3 => ADP C10H12N5O10P2 + Phosphate + H+ + Malonyl CoA C24H33N7O19P3S | cytosol | 6.4.1.2 | (lp_1678 and lp_1680 and lp_1679 and lp_1676 and lp_0854) or (lp_1678 and lp_1680 and lp_0337 and lp_1676 and lp_0854) or (lp_1678 and lp_0337 and lp_1679 and lp_1676 and lp_0854) or (lp_1678 and lp_0337 and lp_1676 and lp_0854) or (lp_1678 and lp_0337 and lp_1679 and lp_1680 and lp_0854) or (lp_1678 and lp_0337 and lp_1680 and lp_0854) or (lp_1678 and lp_0337 and lp_1679 and lp_0854) or (lp_1678 and lp_0337 and lp_0854) or (lp_1680 and lp_0337 and lp_1679 and lp_1676 and lp_0854) or (lp_1680 and lp_0337 and lp_1676 and lp_0854) or (lp_1679 and lp_0337 and lp_1676 and lp_0854) or (lp_0337 and lp_1676 and lp_0854) or (lp_1680 and lp_0337 and lp_1679 and lp_0854) or (lp_1680 and lp_0337 and lp_0854) or (lp_1679 and lp_0337 and lp_0854) or (lp_0337 and lp_0854) or (lp_1678 and lp_0337 and lp_1679 and lp_1676 and lp_1680) or (lp_1678 and lp_0337 and lp_1676 and lp_1680) or (lp_1678 and lp_0337 and lp_1676 and lp_1679) or (lp_1678 and lp_0337 and lp_1676) or (lp_1678 and lp_0337 and lp_1679 and lp_1680) or (lp_1678 and lp_0337 and lp_1680) or (lp_1678 and lp_0337 and lp_1679) or (lp_1678 and lp_0337) or (lp_1679 and lp_0337 and lp_1676 and lp_1680) or (lp_0337 and lp_1676 and lp_1680) or (lp_0337 and lp_1676 and lp_1679) or (lp_0337 and lp_1676) or (lp_1679 and lp_0337 and lp_1680) or (lp_0337 and lp_1680) or (lp_0337 and lp_1679) or (lp_0337) or (lp_1678 and lp_1680 and lp_1676 and lp_1679) | -
KAS11: B-ketoacyl synthetase (Iso-C17:0) | 17 H+ + Isovaleryl-CoA + 6 Malonyl CoA C24H33N7O19P3S + 12 NADPH => 5 H2O + 6 CO2 + 7 CoA + 12 NADP+ + Fatty acid (Iso-C17:0) | cytosol | 2.3.1.41 | (lp_1671 and lp_1675) or (lp_1671 and lp_0588) or (lp_0588 and lp_1675) or (lp_0588) | -
KAS10: B-ketoacyl synthetase (Anteiso-C17:1) | 11 NADPH + 2-Methylbutanoyl-CoA + 16 H+ + 6 Malonyl CoA C24H33N7O19P3S => 5 H2O + 6 CO2 + 11 NADP+ + Fatty acid (Anteiso-C17:1) + 7 CoA | cytosol | 2.3.1.41 | (lp_1671 and lp_1675) or (lp_1671 and lp_0588) or (lp_0588 and lp_1675) or (lp_0588) | -
KAS12: B-ketoacyl synthetase (Anteiso-C17:0) | 17 H+ + 6 Malonyl CoA C24H33N7O19P3S + 12 NADPH + 2-Methylbutanoyl-CoA => 6 CO2 + 12 NADP+ + 5 H2O + 7 CoA + Fatty acid (Anteiso-C17:0) | cytosol | 2.3.1.41 | (lp_1671 and lp_1675) or (lp_1671 and lp_0588) or (lp_0588 and lp_1675) or (lp_0588) | -
FAS140: Fatty acid synthase  n C140 | Dodecanoate (n-C12:0) + Malonyl CoA C24H33N7O19P3S + 3 H+ + 2 NADPH => 2 NADP+ + Tetradecanoate (n-C14:0) + H2O + CoA + CO2 | cytosol | 2.3.1.85 | (lp_0588) or (lp_1671) | -
KAS6: B-ketoacyl synthetase (Iso-C16:0) | 12 NADPH + 17 H+ + Isobutyryl-CoA + 6 Malonyl CoA C24H33N7O19P3S => Fatty acid (iso-C16:0) + 7 CoA + 6 CO2 + 5 H2O + 12 NADP+ | cytosol | 2.3.1.41 | (lp_1671 and lp_1675) or (lp_1671 and lp_0588) or (lp_0588 and lp_1675) or (lp_0588) | -
KAS9: B-ketoacyl synthetase (Iso-C17:1) | 11 NADPH + 16 H+ + 6 Malonyl CoA C24H33N7O19P3S + Isovaleryl-CoA => 6 CO2 + 11 NADP+ + Fatty acid (Iso-C17:1) + 7 CoA + 5 H2O | cytosol | 2.3.1.41 | (lp_1671 and lp_1675) or (lp_1671 and lp_0588) or (lp_0588 and lp_1675) or (lp_0588) | -
KAS5: B-ketoacyl synthetase (Iso-C16:1) | 11 NADPH + Isobutyryl-CoA + 6 Malonyl CoA C24H33N7O19P3S + 16 H+ => 7 CoA + 6 CO2 + 5 H2O + 11 NADP+ + Fatty acid (Iso-C16:1) | cytosol | 2.3.1.41 | (lp_1671 and lp_1675) or (lp_1671 and lp_0588) or (lp_0588 and lp_1675) or (lp_0588) | -
KAS4: B-ketoacyl synthetase (Anteiso-C15:0) | 5 Malonyl CoA C24H33N7O19P3S + 2-Methylbutanoyl-CoA + 10 NADPH + 14 H+ => 5 CO2 + 10 NADP+ + 4 H2O + Fatty acid (Anteiso-C15:0) + 6 CoA | cytosol | 2.3.1.41 | (lp_1671 and lp_1675) or (lp_1671 and lp_0588) or (lp_0588 and lp_1675) or (lp_0588) | -
KAS1: B-ketoacyl synthetase (Iso-C14:0) | Isobutyryl-CoA + 10 NADPH + 5 Malonyl CoA C24H33N7O19P3S + 14 H+ => 10 NADP+ + 4 H2O + 5 CO2 + 6 CoA + Fatty acid (Iso-C14:0) | cytosol | 2.3.1.41 | (lp_1671 and lp_1675) or (lp_1671 and lp_0588) or (lp_0588 and lp_1675) or (lp_0588) | -
KAS3: B-ketoacyl synthetase (Iso-C15:0) | 14 H+ + 10 NADPH + Isovaleryl-CoA + 5 Malonyl CoA C24H33N7O19P3S => 10 NADP+ + Fatty acid (Iso-C15:0) + 5 CO2 + 4 H2O + 6 CoA | cytosol | 2.3.1.41 | (lp_1671 and lp_1675) or (lp_1671 and lp_0588) or (lp_0588 and lp_1675) or (lp_0588) | -
SPMDAT1: Spermidine acetyltransferase | Spermidine + Acetyl-CoA => CoA + H+ + N1-Acetylspermidine | cytosol | 2.3.1.57 | lp_3252 | -
SPMDAT2: Spermidine acetyltransferase (N8) | Spermidine + Acetyl-CoA => N8-Acetylspermidine + H+ + CoA | cytosol | 2.3.1.57, 2.6.1.29 | lp_3252 | -
G1PACT: Glucosamine-1-phosphate N-acetyltransferase | Acetyl-CoA + D-Glucosamine 1-phosphate => H+ + CoA + N-Acetyl-D-glucosamine 1-phosphate | cytosol | 2.3.1.157, 2.3.1.4 | lp_0467 | -
ACGAMPM: Phosphoacetylglucosamine mutase | N-Acetyl-D-glucosamine 6-phosphate <=> N-Acetyl-D-glucosamine 1-phosphate | cytosol | 5.4.2.3 | lp_0820 | -
PFL: Pyruvate formate lyase | Pyruvate + CoA => Formate + Acetyl-CoA | cytosol | 2.3.1.54 | lp_3314 and lp_3313 | -
LDH_L: L-lactate dehydrogenase | NAD+ + L-Lactate <=> Pyruvate + H+ + NADH | cytosol | 1.1.1.27 | (lp_0537) or (lp_1101) or (lp_3586) | -
ENO: Enolase | D-Glycerate 2-phosphate <=> H2O + Phosphoenolpyruvate | cytosol | 4.2.1.11 | lp_0792 | -
SHSL1: O-succinylhomoserine lyase (L-cysteine) | O-Succinyl-L-homoserine + L-Cysteine => H+ + Succinate + L-Cystathionine | cytosol | 2.5.1.48 | lp_2634 | -
CHORM: Chorismate mutase | Chorismate => Prephenate | cytosol | 5.4.99.5 | lp_1085 | -
ANS: Anthranilate synthase | Chorismate + L-Glutamine => Pyruvate + H+ + L-Glutamate + Anthranilate | cytosol | 4.1.3.27 | (lp_1652 and lp_1653) or (lp_1652) or (lp_0117) | -
ME2: Malic enzyme (NADP) | L-Malate + NADP+ => CO2 + Pyruvate + NADPH | cytosol | 1.1.1.40 | lp_1105 | -
AIRC2: Phosphoribosylaminoimidazole carboxylase | Bicarbonate + ATP C10H12N5O13P3 + 5-amino-1-(5-phospho-D-ribosyl)imidazole => H+ + 5-phosphoribosyl-5-carboxyaminoimidazole + Phosphate + ADP C10H12N5O10P2 | cytosol | 6.3.4.18 | lp_2728 | -
SSALx: Succinate-semialdehyde dehydrogenase (NAD) | Succinic semialdehyde + NAD+ + H2O => 2 H+ + NADH + Succinate | cytosol | 1.2.1.16, 1.2.1.24 | lp_2548 | -
SSALy: Succinate-semialdehyde dehydrogenase (NADP) | H2O + Succinic semialdehyde + NADP+ => Succinate + NADPH + 2 H+ | cytosol | 1.2.1.16, 1.2.1.79 | lp_3092 | -
OCBT: Ornithine carbamoyltransferase | Ornithine + Carbamoyl phosphate <=> L-Citrulline + H+ + Phosphate | cytosol | 2.1.3.3 | lp_0532 | -
ARGSS: Argininosuccinate synthase | L-Citrulline + L-Aspartate + ATP C10H12N5O13P3 => N(omega)-(L-Arginino)succinate + AMP C10H12N5O7P + Diphosphate + H+ | cytosol | 6.3.4.5 | lp_0775 | -
PPYRDC: Phenylpyruvate decarboxylase | H+ + Phenylpyruvate => CO2 + Phenylacetaldehyde | cytosol | 4.1.1.-, 4.1.1.43 | lp_3665 | -
GLUPRT: Glutamine phosphoribosyldiphosphate amidotransferase | L-Glutamine + 5-Phospho-alpha-D-ribose 1-diphosphate + H2O => Diphosphate + 5-Phospho-beta-D-ribosylamine + L-Glutamate | cytosol | 2.4.2.14 | (lp_2557) or (lp_2723) | -
CBPS: Carbamoyl-phosphate synthase (glutamine-hydrolysing) | L-Glutamine + Bicarbonate + 2 ATP C10H12N5O13P3 + H2O => Phosphate + 2 ADP C10H12N5O10P2 + Carbamoyl phosphate + L-Glutamate + 2 H+ | cytosol | 6.3.5.5 | (lp_2701 and lp_2700) or (lp_2701 and lp_0526) or (lp_2700 and lp_1783) or (lp_0527) or (lp_2701) or (lp_1783) | -
ASPCT: Aspartate carbamoyltransferase | L-Aspartate + Carbamoyl phosphate => N-Carbamoyl-L-aspartate + H+ + Phosphate | cytosol | 2.1.3.2 | lp_2703 | -
DHORTS: Dihydroorotase | H2O + (S)-Dihydroorotate <=> H+ + N-Carbamoyl-L-aspartate | cytosol | 3.5.2.3 | lp_2702 | -
NADS2: Nicotinate-mononucleotide adenylyltransferase | Deamino-NAD+ + L-Glutamine + H2O + ATP C10H12N5O13P3 => Diphosphate + L-Glutamate + NAD+ + H+ + AMP C10H12N5O7P | cytosol | 6.3.5.1 | lp_0566 | -
ASNS1: Asparagine synthase (glutamine-hydrolysing) | ATP C10H12N5O13P3 + L-Glutamine + H2O + L-Aspartate => H+ + L-Glutamate + AMP C10H12N5O7P + L-Asparagine + Diphosphate | cytosol | 6.3.5.4 | (lp_3085) or (lp_0980) or (lp_2723) | -
ASNN: L-asparaginase | L-Asparagine + H2O => L-Aspartate + Ammonium | cytosol | 3.5.1.1, 3.5.1.38, 3.5.5.4 | lp_2738 | -
ASPO2: L-aspartate oxidase | NAD+ + L-Aspartate => Iminoaspartate + NADH + 2 H+ | cytosol | 1.4.1.21 | (lp_1113) or (lp_0952) or (lp_0055) or (lp_2733) or (lp_2732) or (lp_3244) or (lp_0244) or (lp_3491) or (lp_0127) or (lp_1425) or (lp_1424) | -